Path2Models BMID000000140489: Glyoxylate and dicarboxylate metabolism
Organism: Cyclobacterium marinum (strain ATCC 25205 / DSM 745)
29 reactions and 43 genes.
The model assigns no subsystems; reactions are grouped by the KEGG pathway of their KEGG reaction, so a group may be only a fragment of its pathway. Arrows are two-way because the pipeline did not curate directions.

reaction | equation | compartment | EC | gene rule | PMID
MNXR30609_i: isocitrate hydro-lyase (cis-aconitate-forming) | H2O + cis-aconitate(3-) <-> isocitrate(3-) | intracellular | 4.2.1.3 | Cycma_0338 or Cycma_2493 | -
MNXR443_i: citrate hydro-lyase (cis-aconitate-forming) | H2O + cis-aconitate(3-) <-> citrate | intracellular | 4.2.1.3, 4.2.1.4 | Cycma_0338 or Cycma_2493 or MetaCyc_GHDK_343_MONOMER or MetaCyc_GHDK_2519_MONOMER | -
MNXR1298_i: acetyl-CoA:oxaloacetate C-acetyltransferase (thioester-hydrolysing) | H2O + acetyl-CoA(4-) + oxaloacetate <-> H(+) + CoA + citrate | intracellular | 2.3.3.1, 2.3.3.3, 4.1.3.7 | Cycma_4722 or MetaCyc_GHDK_4769_MONOMER | -
MNXR341_i: Acetyl-CoA:acetyl-CoA C-acetyltransferase | CoA + acetoacetyl-CoA(4-) <-> 2 acetyl-CoA(4-) | intracellular | 2.3.1.16, 2.3.1.9 | Cycma_2693 | -
MNXR3388_i: acetyl-CoA:glyoxylate C-acetyltransferase (thioester-hydrolysing, carboxymethyl-forming) | H2O + acetyl-CoA(4-) + glyoxylate <-> H(+) + CoA + (S)-malate | intracellular | 2.3.3.9, 4.1.3.2 | Cycma_4371 or MetaCyc_GHDK_4417_MONOMER | -
MNXR3464_i: (S)-malate:NAD+ oxidoreductase | H(+) + NADH(2-) + oxaloacetate <-> NAD(+) + (S)-malate | intracellular | 1.1.1.299, 1.1.1.37, 1.1.1.38 | Cycma_2394 | -
MNXR9750_i: (S)-Malate:CoA ligase (ADP-forming) | CoA + ATP + (S)-malate <-> (S)-malyl-CoA + ADP + phosphate | intracellular | 6.2.1.9 | MetaCyc_GHDK_4694_MONOMER | -
MNXR7109_i: (3S)-3-carboxy-3-hydroxypropanoyl-CoA glyoxylate-lyase (acetyl-CoA-forming) | acetyl-CoA(4-) + glyoxylate <-> (S)-malyl-CoA | intracellular | 4.1.3.24 | - | -
MNXR2769_i: D-Glycerate:NAD+ 2-oxidoreductase | H(+) + NADH(2-) + 3-hydroxypyruvate <-> D-glycerate + NAD(+) | intracellular | 1.1.1.26, 1.1.1.29, 1.1.1.79, 1.1.1.81 | Cycma_4269 | -
MNXR2756_i: ATP:(R)-glycerate 3-phosphotransferase | H(+) + 3-phospho-D-glycerate + ADP <-> D-glycerate + ATP | intracellular | 2.7.1.31 | Cycma_3222 or MetaCyc_GHDK_3264_MONOMER | -
MNXR3016_i: D-Glycerate:NADP+ 2-oxidoreductase | H(+) + 3-hydroxypyruvate + NADPH <-> D-glycerate + NADP(+) | intracellular | 1.1.1.79, 1.1.1.81, 1.1.1.92 | Cycma_4269 | -
MNXR5147_i: (R)-Glycerate:NAD+ oxidoreductase | H(+) + NADH(2-) + 2-hydroxy-3-oxopropanoate <-> D-glycerate + NAD(+) | intracellular | 1.1.1.-, 1.1.1.60 | Cycma_4132 or MetaCyc_GHDK_4177_MONOMER | -
MNXR6034_i: (R)-Glycerate:NADP+ oxidoreductase | H(+) + 2-hydroxy-3-oxopropanoate + NADPH <-> D-glycerate + NADP(+) | intracellular | 1.1.1.60 | Cycma_4132 or MetaCyc_GHDK_4177_MONOMER | -
MNXR2760_i: glycolate:NADP+ oxidoreductase | H(+) + NADPH + glyoxylate <-> glycolate + NADP(+) | intracellular | 1.1.1.26, 1.1.1.79 | Cycma_4269 | -
MNXR2764_i: Glycolate:oxygen 2-oxidoreductase | hydrogen peroxide + glyoxylate <-> glycolate + dioxygen | intracellular | 1.1.3.-, 1.1.3.15 | Cycma_4269 | -
MNXR2759_i: Glycolate:NAD+ oxidoreductase | H(+) + NADH(2-) + glyoxylate <-> glycolate + NAD(+) | intracellular | 1.1.1.26, 1.1.1.29, 1.1.1.79 | Cycma_4269 | -
MNXR56637_i: glycolate:acceptor 2-oxidoreductase | AH2 + glyoxylate <-> glycolate + an oxidized electron acceptor | intracellular | 1.1.99.14 | Cycma_4269 | -
MNXR2758_i: glycine synthase | glycine + (6S)-5,6,7,8-tetrahydrofolate + NAD(+) <-> NADH(2-) + CO(2) + NH4(+) + (6R)-5,10-methylenetetrahydrofolate | intracellular | 1.4.4.2, 1.8.1.4, 2.1.2.10 | Cycma_0459 or Cycma_2778 or MetaCyc_GHDK_1048_MONOMER | -
MNXR2200_i: Formate:NAD+ oxidoreductase | formate + NAD(+) <-> NADH(2-) + CO(2) | intracellular | 1.2.1.2 | MetaCyc_GHDK_3731_MONOMER | -
MNXR2619_i: 5,10-Methylenetetrahydrofolate:glycine hydroxymethyltransferase | (6R)-5,10-methylenetetrahydrofolate + H2O + glycine <-> L-serine + (6S)-5,6,7,8-tetrahydrofolate | intracellular | 2.1.2.1 | Cycma_1102 or Cycma_2778 or MetaCyc_GHDK_1110_MONOMER or MetaCyc_GHDK_3251_MONOMER | -
MNXR5465_i: L-Serine:glyoxylate aminotransferase | L-serine + glyoxylate <-> glycine + 3-hydroxypyruvate | intracellular | 2.6.1.45 | Cycma_1102 | -
MNXR3014_i: hydroxypyruvate aldose-ketose-isomerase | 3-hydroxypyruvate <-> 2-hydroxy-3-oxopropanoate | intracellular | 5.3.1.22 | Cycma_0681 or Cycma_1625 | -
MNXR2317_i: 10-Formyltetrahydrofolate amidohydrolase | H2O + 10-formyltetrahydrofolate(2-) <-> H(+) + formate + (6S)-5,6,7,8-tetrahydrofolate | intracellular | 3.5.1.10 | Cycma_1095 or MetaCyc_GHDK_1103_MONOMER | -
MNXR32767_i: L-Glutamate:ammonia ligase (ADP-forming) | H(+) + L-glutamine zwitterion + ADP + phosphate <-> NH4(+) + ATP + L-glutamate | intracellular | 6.3.1.2 | Cycma_3362 or Cycma_4421 or MetaCyc_GHDK_3405_MONOMER or MetaCyc_GHDK_4467_MONOMER | -
MNXR35431_i: L-glutamate:ferredoxin oxidoreductase (transaminating) | 2 H(+) + 2 reduced ferredoxin + 2-oxoglutarate + L-glutamine zwitterion <-> 2 oxidized ferredoxin + 2 L-glutamate | intracellular | 1.4.7.1 | MetaCyc_GHDK_1768_MONOMER or MetaCyc_GHDK_4629_MONOMER or MetaCyc_GHDK_5078_MONOMER | -
MNXR1045_i: hydrogen-peroxide:hydrogen-peroxide oxidoreductase | 2 H2O + dioxygen <-> 2 hydrogen peroxide | intracellular | 1.11.1.21, 1.11.1.6 | Cycma_3049 or Cycma_4994 or MetaCyc_GHDK_47_MONOMER | -
MNXR13127_i: D-Ribulose 1,5-bisphosphate oxygenase | 2 H(+) + 3-phospho-D-glycerate + 2-phosphonatoglycolate(3-) <-> D-ribulose 1,5-bisphosphate(4-) + dioxygen | intracellular | 4.1.1.-, 4.1.1.39 | Cycma_2676 | -
MNXR1487_i: 4-hydroxy-2-oxoglutarate glyoxylate-lyase (pyruvate-forming) | pyruvate + glyoxylate <-> 4-hydroxy-2-oxoglutarate(2-) | intracellular | 4.1.1.3, 4.1.2.14, 4.1.3.16 | Cycma_4087 or Cycma_4410 or MetaCyc_GHDK_4132_MONOMER or MetaCyc_GHDK_4456_MONOMER | -
MNXR154_i: (3R)-3-Hydroxybutanoyl-CoA hydro-lyase | H2O + crotonoyl-CoA(4-) <-> (R)-3-hydroxybutanoyl-CoA(4-) | intracellular | 1.1.1.36, 4.2.1.55 | Cycma_0446 | -